A KEGG organism pathway
Organism: Halorubrum sp. 2020YC2 (Prokaryotes > Archaea > Methanobacteriota > Halorubrum)
Genes are placed on KEGG's reference pathway by orthology. The organism may not use every step.

## Reactions
  5-Oxopentanoate <=> Glutarate. 5-Oxopentanoate + NAD+ + H2O <=> Glutarate + NADH + H+ (R02401, EC 1.2.1.20). Catalysed by succinate-semialdehyde dehydrogenase / glutarate-semialdehyde dehydrogenase: KI388_06940.
  Glutaryl-CoA => Crotonoyl-CoA. Glutaryl-CoA + Electron-transferring flavoprotein <=> Crotonoyl-CoA + Reduced electron-transferring flavoprotein + CO2 (R02488, EC 1.3.8.6). Catalysed by glutaryl-CoA dehydrogenase: KI388_02305.
  Acetoacetyl-CoA => Acetyl-CoA. 2 Acetyl-CoA <=> CoA + Acetoacetyl-CoA (R00238, EC 2.3.1.9). Catalysed by acetyl-CoA C-acetyltransferase: KI388_01770, KI388_04995.
  Enzyme N6-(dihydrolipoyl)lysine => Enzyme N6-(lipoyl)lysine. Enzyme N6-(dihydrolipoyl)lysine + NAD+ <=> Enzyme N6-(lipoyl)lysine + NADH + H+ (R07618, EC 1.8.1.4). Catalysed by dihydrolipoyl dehydrogenase: lpdA (KI388_14340).
  4-Trimethylammoniobutanal => 4-Trimethylammoniobutanoate. 4-Trimethylammoniobutanal + NAD+ + H2O <=> 4-Trimethylammoniobutanoate + NADH + H+ (R03283, EC 1.2.1.3). Catalysed by aldehyde dehydrogenase (NAD+): KI388_03570, KI388_03610, KI388_08625.

This pathway is Lysine degradation - Halorubrum sp. 2020YC2.
KEGG pathway hazz00310
Class: Metabolism > Amino acid metabolism
